One subsystem of AGORA2 Paenibacillus sp HGH0039, a genome-scale metabolic model of Paenibacillus sp HGH0039, version 2.01: 28 reactions and 30 genes.
Reactions are grouped by the subsystem they have in other AGORA2 strains.

- 5-Dehydro-D-gluconate + H+ + NADPH ⇌ D-gluconate + NADP+ in the cytoplasm. 5-dehydro-D-gluconate reductase (EC 1.1.1.69), encoded by HMPREF1207_RS08445.
- FAD + D-gluconate → 2-Dehydro-D-gluconate + FADH2 in the cytoplasm. gluconate 2-dehydrogenase (acceptor) (EC 1.1.99.3), encoded by HMPREF1207_RS23670 or HMPREF1207_RS23675.
- Gluconolactone + H2O ⇌ D-gluconate + H+ in the cytoplasm. D-Glucono-1,5-lactone lactonohydrolase (EC 3.1.1.17), encoded by HMPREF1207_RS21550.
- ATP + D-gluconate → 6-Phospho-D-gluconate + ADP + H+ in the cytoplasm. gluconokinase (EC 2.7.1.12), encoded by HMPREF1207_RS15075 or HMPREF1207_RS13255 or HMPREF1207_RS02730.
- 6-Phospho-D-gluconate + NADP+ → CO2 + NADPH + D-ribulose 5-phosphate(2-) in the cytoplasm. Phosphogluconate Dehydrogenase (EC 1.1.1.351, 1.1.1.44), encoded by HMPREF1207_RS02745 or HMPREF1207_RS04285.
- D-ribulose 5-phosphate(2-) ⇌ D-xylulose 5-phosphate(2-) in the cytoplasm. Ribulose 5-Phosphate 3-Epimerase (EC 5.1.3.1), encoded by HMPREF1207_RS03975.
- alpha-D-Ribose 5-phosphate + D-xylulose 5-phosphate(2-) ⇌ Glyceraldehyde 3-phosphate + Sedoheptulose 7-phosphate in the cytoplasm. Transketolase (EC 2.2.1.1), encoded by HMPREF1207_RS16590.
- 2-deoxy-D-ribose 5-phosphate(2-) ⇌ Acetaldehyde + Glyceraldehyde 3-phosphate in the cytoplasm. 2-Deoxy-D-ribose-5-phosphate acetaldehyde-lyase (EC 4.1.2.4), encoded by HMPREF1207_RS05200 or HMPREF1207_RS10545.
- 2-Dehydro-3-deoxy-D-gluconate 6-phosphate ⇌ Glyceraldehyde 3-phosphate + Pyruvate in the cytoplasm. 2-dehydro-3-deoxy-D-gluconate-6-phosphate (EC 4.1.2.14), encoded by (HMPREF1207_RS20470 or HMPREF1207_RS16365) and (HMPREF1207_RS20470 or HMPREF1207_RS16365).
- Glyceraldehyde 3-phosphate + Sedoheptulose 7-phosphate ⇌ D-Erythrose 4-phosphate + D-Fructose 6-phosphate in the cytoplasm. Transaldolase (EC 2.2.1.2), encoded by HMPREF1207_RS20870.
- Sedoheptulose 1,7-bisphosphate ⇌ Dihydroxyacetone phosphate + D-Erythrose 4-phosphate in the cytoplasm. Sedoheptulose 1,7-bisphosphate D-glyceraldehyde-3-phosphate-lyase (EC 4.1.2.13), encoded by HMPREF1207_RS11270.
- D-Erythrose 4-phosphate + D-xylulose 5-phosphate(2-) ⇌ D-Fructose 6-phosphate + Glyceraldehyde 3-phosphate in the cytoplasm. Transketolase (EC 2.2.1.1), encoded by HMPREF1207_RS16590.
- ATP + Sedoheptulose 7-phosphate → ADP + H+ + Sedoheptulose 1,7-bisphosphate in the cytoplasm. ATPSedoheptulose 7-phosphate 1-phosphotransferase (EC 2.7.1.11), encoded by HMPREF1207_RS20805.
- alpha-D-Ribose 5-phosphate ⇌ D-ribulose 5-phosphate(2-) in the cytoplasm. Ribose-5-Phosphate Isomerase (EC 5.3.1.6), encoded by HMPREF1207_RS13695.
- 6-Phospho-D-gluconate + NAD+ → CO2 + NADH + D-ribulose 5-phosphate(2-) in the cytoplasm. phosphogluconate dehydrogenase, NAD-dependent, encoded by HMPREF1207_RS02745 or HMPREF1207_RS04285.
- ATP + 2-deoxy-D-ribose → 2-deoxy-D-ribose 5-phosphate(2-) + ADP + H+ in the cytoplasm. Deoxyribokinase (EC 2.7.1.15), encoded by HMPREF1207_RS08700 or HMPREF1207_RS01340 or HMPREF1207_RS00445 or HMPREF1207_RS16320.
- 2-Deoxy-D-ribose 1-phosphate ⇌ 2-deoxy-D-ribose 5-phosphate(2-) in the cytoplasm. 2-Deoxy-D-Ribose 1-Phosphate 1, 5-Phosphomutase Ec:5.4.2.7, encoded by HMPREF1207_RS10530.
- beta-D-glucose 6-phosphate + NADP+ ⇌ 6-phospho-D-glucono-1,5-lactone + H+ + NADPH in the cytoplasm. beta-D-Glucose-6-phosphateNADP+ 1-oxoreductase (EC 1.1.1.49), encoded by HMPREF1207_RS07965.
- 6-phospho-D-glucono-1,5-lactone + H2O → 6-Phospho-D-gluconate + H+ in the cytoplasm. 6-Phosphogluconolactonase (EC 3.1.1.31), encoded by HMPREF1207_RS02575.
- D-Glucose 6-phosphate + NADP+ → 6-phospho-D-glucono-1,5-lactone + H+ + NADPH in the cytoplasm. glucose 6-phosphate dehydrogenase, encoded by HMPREF1207_RS07965.
- beta D-glucose + NAD+ ⇌ Gluconolactone + H+ + NADH in the cytoplasm. beta-D-Glucose:NAD+ 1-oxoreductase (EC 1.1.1.47), encoded by HMPREF1207_RS07740.
- beta D-glucose + NADP+ ⇌ Gluconolactone + H+ + NADPH in the cytoplasm. beta-D-Glucose:NADP+ 1-oxoreductase (EC 1.1.1.47), encoded by HMPREF1207_RS07740.
- alpha-D-Ribose 1-phosphate ⇌ alpha-D-Ribose 5-phosphate in the cytoplasm. Phosphopentomutase (EC 5.4.2.-, 5.4.2.2, 5.4.2.7), encoded by HMPREF1207_RS10530.
- ATP + alpha-D-Ribose 5-phosphate ⇌ AMP + H+ + 5-Phospho-alpha-D-ribose 1-diphosphate in the cytoplasm. Phosphoribosylpyrophosphate Synthetase (EC 2.7.6.1), encoded by HMPREF1207_RS14445.
- ATP + D-ribose → ADP + H+ + alpha-D-Ribose 5-phosphate in the cytoplasm. Ribokinase (EC 2.7.1.15), encoded by HMPREF1207_RS08700 or HMPREF1207_RS01340 or HMPREF1207_RS00445 or HMPREF1207_RS16320.
- ATP + D-ribulose → ADP + H+ + D-ribulose 5-phosphate(2-) in the cytoplasm. D-Ribulokinase (EC 2.7.1.47), encoded by HMPREF1207_RS20285.
- ATP + L-Ribulose → ADP + H+ + L-Ribulose 5-phosphate in the cytoplasm. L-ribulokinase (L-ribulose) (EC 2.7.1.16), encoded by HMPREF1207_RS20285.
- ATP + D-xylulose → ADP + H+ + D-xylulose 5-phosphate(2-) in the cytoplasm. Xylulokinase (EC 2.7.1.17), encoded by HMPREF1207_RS02270.

Subsystem: Pentose phosphate pathway